One subsystem of GCF_020709285.1 (pascalaldo/bigg_models_data), a genome-scale metabolic model of an organism or community that the file does not name: 9 reactions and 7 genes.
The model file names no subsystems; reactions are grouped by the subsystem or pathway that their identifiers have in BiGG, VMH, KEGG or MetaCyc, so a group may be only a fragment of its pathway.

- L-Arabinose + H+ + NADPH <-> L Arabinitol + NADP+ in the cytosol. Arabinose reductase (EC 1.1.1.2, 1.1.1.21), encoded by CLOINNGCF_020709285_13500.
- Cellobiose + H2O -> 2 D-Glucose in the extracellular space. Beta glucosidase  cellobiose (EC 3.2.1.21, 3.2.1.74), encoded by CLOINNGCF_020709285_09875 or CLOINNGCF_020709285_13400.
- H2O + Alpha Methyl D glucoside -> D-Glucose + Methanol in the extracellular space. Beta glucosidase  methyl alpha D glucoside (EC 3.2.1.21), encoded by CLOINNGCF_020709285_09875.
- H2O + Beta Methylglucoside -> D-Glucose + Methanol in the extracellular space. Beta glucosidase (EC 3.2.1.21), encoded by CLOINNGCF_020709285_09875.
- 2 Glyoxylate + H+ -> 2 Hydroxy 3 oxopropanoate + CO2 in the cytosol. Glyoxalate carboligase (EC 4.1.1.47), no gene assigned.
- (R)-Glycerate + NAD+ <-> 2 Hydroxy 3 oxopropanoate + H+ + NADH in the cytosol. 2 hydroxy 3 oxopropionate reductase  NAD (EC 1.1.1.60), encoded by CLOINNGCF_020709285_09035.
- 2-Inosose + ATP -> ADP + Dihydroxyacetone phosphate + 2 H+ + Malonate semialdehyde in the cytosol. Inositol catabolic reactions  lumped, encoded by CLOINNGCF_020709285_16065.
- Beta D glucose 6 phosphate <-> Beta D Glucose 1 phosphate in the cytosol. B phosphoglucomutase (EC 5.4.2.6), encoded by CLOINNGCF_020709285_09840.
- H2O + Salicin 6-phosphate -> 2 Hydroxymethyl phenol + D-Glucose 6-phosphate in the cytosol. Salicin 6 phosphate glucohydrolase (EC 3.2.1.86), encoded by CLOINNGCF_020709285_07020 or CLOINNGCF_020709285_09875 or (CLOINNGCF_020709285_07020 and CLOINNGCF_020709285_09875).

Subsystem: Carbohydrates and related molecules